Pathway: Pentose and glucuronate interconversions - Bifidobacterium animalis subsp. lactis CNCM I-2494
KEGG pathway bnm00040
Organism: Bifidobacterium animalis subsp. lactis CNCM I-2494 (Prokaryotes > Bacteria > Actinomycetota > Bifidobacterium)
Projected from a reference pathway through KEGG orthologs, so not all of it need apply to this organism.
Only part of this genome's gene assignments is listed here.
Class: Metabolism > Carbohydrate metabolism

## Reactions
UDP-glucose <=> UDP-glucuronate. UDP-glucose + H2O + 2 NAD+ <=> UDP-glucuronate + 2 NADH + 2 H+ (R00286, EC 1.1.1.22). Catalysed by UDPglucose 6-dehydrogenase: BALAC2494_01346.
D-Xylulose <=> D-Xylulose 5-phosphate. ATP + D-Xylulose <=> ADP + D-Xylulose 5-phosphate (R01639, EC 2.7.1.17). Catalysed by xylulokinase: BALAC2494_00604.
D-Glucose 1-phosphate => UDP-glucose. UTP + D-Glucose 1-phosphate <=> Diphosphate + UDP-glucose (R00289, EC 2.7.7.9). Catalysed by UTP--glucose-1-phosphate uridylyltransferase: BALAC2494_00322.
D-Xylose <=> D-Xylulose (R01432, EC 5.3.1.5). Catalysed by xylose isomerase: BALAC2494_00614.
D-Ribulose 5-phosphate <=> D-Xylulose 5-phosphate (R01529, EC 5.1.3.1). Catalysed by ribulose-phosphate 3-epimerase: BALAC2494_00339.
L-Arabinose <=> L-Ribulose (R01761, EC 5.3.1.4). Catalysed by L-arabinose isomerase: BALAC2494_01053.
L-Ribulose 5-phosphate <=> D-Xylulose 5-phosphate (R05850, EC 5.1.3.4). Catalysed by L-ribulose-5-phosphate 4-epimerase: BALAC2494_01054.
